# Cardiolipin Biosynthesis CL(16:1(9Z)/17:0cycw7/17:0cycw7/14:0) (SMP0669311)

Organism: Escherichia coli (strain ATCC 8739 / DSM 1576 / Crooks)
Category: Metabolite Pathway / Metabolic
Propagated by homology from SMP0641489

## Description
Phospholipids are membrane components in E. coli. The major phospholipids of E. coli are phosphatidylethanolamine, phosphatidylglycerol, and cardiolipin. All phospholipids contain sn-glycerol-3-phosphate esterified with fatty acids at the sn-1 and sn-2 positions. The reaction starts from a glycerone phosphate (dihydroxyacetone phosphate) produced in glycolysis. The glycerone phosphate is transformed into an sn-glycerol 3-phosphate (glycerol 3 phosphate) by NADPH-driven glycerol-3-phosphate dehydrogenase. sn-Glycerol 3-phosphate is transformed to a 1-acyl-sn-glycerol 3-phosphate (lysophosphatidic acid). This can be achieved by an sn-glycerol-3-phosphate acyltransferase that interacts either with a long-chain acyl-CoA or with an acyl-[acp]. The 1-acyl-sn-glycerol 3-phosphate is transformed into a 1,2-diacyl-sn-glycerol 3-phosphate (phosphatidic acid) through a 1-acylglycerol-3-phosphate O-acyltransferase. This compound is then converted into a CPD-diacylglycerol through a CTP phosphatidate cytididyltransferase. CPD-diacylglycerol can be transformed either into an L-1-phosphatidylserine or an L-1-phosphatidylglycerol-phosphate through a phosphatidylserine synthase or a phosphatidylglycerophosphate synthase, respectively. The L-1-phosphatidylserine transforms into L-1-phosphatidylethanolamine through a phosphatidylserine decarboxylase. On the other hand, L-1-phosphatidylglycerol-phosphate gets transformed into an L-1-phosphatidyl-glycerol through a phosphatidylglycerophosphatase. These 2 products combine to produce a cardiolipin and an ethanolamine. The L-1 phosphatidyl-glycerol can also interact with cardiolipin synthase resulting in a glycerol and a cardiolipin.

## References
PMID 8041620, PMID 9278503, PMID 16738553, PMID 10074094, PMID 6251087, PMID 6997313, PMID 1557036, PMID 2995358, PMID 2002065, PMID 9205837, PMID 3042771, PMID 7610040, PMID 2846511, PMID 8940025, PMID 9097039, PMID 2846510, PMID 8905232